AGORA2 Escherichia coli P0302308 14: Cell wall biosynthesis
Organism: Escherichia coli P0302308 14
36 reactions and 23 genes.

1. Ethanolamine ammonia-lyase (ETHAAL), EC 4.3.1.7
   Ethanolamine → Acetaldehyde + Ammonium  (cytosol)
   Genes: ECP030230814_RS13645 or ECP030230814_RS13640
   Rhea 15316; KEGG R00749; MetaNetX MNXR97968

2. glucosamine-1-phosphate N-acetyltransferase (G1PACT), EC 2.3.1.157
   Acetyl-CoA + D-Glucosamine 1-phosphate → N-Acetyl-D-glucosamine 1-phosphate + Coenzyme A + proton  (cytosol)
   Genes: 1116162.3.4148_5_4.peg
   MetaNetX MNXR2417

3. glutamine synthetase (uaaAgld) (GLNSP1), EC 6.3.1.2
   ATP + Ammonium + Undecaprenyl-diphospho-N-acetylmuramoyl-(N-acetylglucosamine)-L-alanyl-D-glutamyl-L-lysyl-D-alanyl-D-alanine → ADP + proton + hydrogenphosphate + Undecaprenyl-diphospho-N-acetylmuramoyl-(N-acetylglucosamine)-L-alanyl-D-glutaminyl-L-lysyl-D-alanyl-D-alanine  (cytosol)
   Genes: ECP030230814_RS21515
   MetaNetX MNXR83019

4. 3-hydroxybutyryl-CoA dehydrogenase (HBCD), EC 1.1.1.157
   3-hydroxyadipyl-CoA + Nicotinamide adenine dinucleotide → 2 proton + Nicotinamide adenine dinucleotide - reduced + 3-Oxoadipyl-CoA  (cytosol)

5. Hexadecanoyl(palmitoyl)-glycerol-3-phosphate O-acyltransferase (HDG3PACT)
   Glycerol 3-phosphate + fa6coa,Iso-C16:0 CoA Isohexadecanoyl-CoA ⇌ 1-hexadecanoyl-sn-glycerol 3-phosphate + Coenzyme A  (cytosol)
   Genes: ECP030230814_RS22465 or (ECP030230814_RS06750 and ECP030230814_RS17225)
   MetaNetX MNXR80496

6. phosphoglucosamine mutase (PGAMT), EC 5.4.2.10
   D-Glucosamine 1-phosphate ⇌ D-Glucosamine 6-phosphate  (cytosol)
   Genes: 1116162.3.3561_3.peg
   MetaNetX MNXR4183

7. Stearoyl-glycerol-3-phosphate O-acyltransferase (SGAT)
   Glycerol 3-phosphate + Stearoyl-CoA (n-C18:0CoA) → 1-octadecanoyl-sn-glycerol 3-phosphate + Coenzyme A  (cytosol)
   Genes: ECP030230814_RS22465 or (ECP030230814_RS17225 and ECP030230814_RS06750)
   MetaNetX MNXR92341

8. Tetradecanoyl-CoA(myristoyl)-glycerol-3-phosphate O-acyltransferase (TDG3PACT)
   Glycerol 3-phosphate + Tetradecanoyl-CoA (n-C14:0CoA) ⇌ 1-tetradecanoyl-sn-glycerol 3-phosphate + Coenzyme A  (cytosol)
   Genes: ECP030230814_RS22465 or (ECP030230814_RS06750 and ECP030230814_RS17225)
   MetaNetX MNXR28660

9. dTDP-4-amino-4,6-dideoxy-D-glucose transaminase (TDPAGTA), EC 2.6.1.59
   dTDP-4-dehydro-6-deoxy-alpha-D-glucose(2-) + L-glutamate → 2-Oxoglutarate + dTDP-4-amino-4,6-dideoxy-D-galactose  (cytosol)
   Genes: ECP030230814_RS21105
   MetaNetX MNXR76035

10. dTDP-4-amino-4,6-dideoxy-D-glucose acetyltransferase (TDPADGAT), EC 2.3.1.210
   Acetyl-CoA + dTDP-4-amino-4,6-dideoxy-D-galactose → Coenzyme A + dTDP-4-acetamido-4,6-dideoxy-D-galactose + proton  (cytosol)
   Genes: ECP030230814_RS21100
   MetaNetX MNXR94268

11. DTDP-4-Dehydrorhamnose 3, 5-Epimerase (TDPDRE), EC 5.1.3.13
   dTDP-4-dehydro-6-deoxy-alpha-D-glucose(2-) → dTDP-4-dehydro-6-deoxy-L-mannose(2-)  (cytosol)
   Genes: ECP030230814_RS11490
   MetaNetX MNXR74752

12. myristoyl-lipoteichoic acid synthesis (n=24), linked, N-acetylglucosamine substituted (TECA5S140), EC 2.7.8.-
   Myristoyllipoteichoic acid (n=24), linked, unsubstituted + 24 UDP-N-acetyl-alpha-D-glucosamine(2-) ⇌ 24 proton + Myristoyllipoteichoic acid (n=24), linked, N-acetyl-D-glucosamine + 24 UDP  (cytosol)
   Genes: ECP030230814_RS21070
   MetaNetX MNXR67455

13. palmitoyl-lipoteichoic acid synthesis (n=24), linked, N-acetylglucosamine substituted (TECA5S160), EC 2.7.8.-
   Palmitoyllipoteichoic acid (n=24), linked, unsubstituted + 24 UDP-N-acetyl-alpha-D-glucosamine(2-) ⇌ 24 proton + Palmitoyllipoteichoic acid (n=24), linked, N-acetyl-D-glucosamine + 24 UDP  (cytosol)
   Genes: ECP030230814_RS21070
   MetaNetX MNXR67454

14. stearoyl-lipoteichoic acid synthesis (n=24), linked, N-acetylglucosamine substituted (TECA5S180), EC 2.7.8.-
   Stearoyllipoteichoic acid (n=24), linked, unsubstituted + 24 UDP-N-acetyl-alpha-D-glucosamine(2-) ⇌ 24 proton + Stearoyllipoteichoic acid (n=24), linked, N-acetyl-D-glucosamine + 24 UDP  (cytosol)
   Genes: ECP030230814_RS21070
   MetaNetX MNXR67456

15. anteisopentadecanoyl-lipoteichoic acid synthesis (n=24), linked, N-acetylglucosamine substituted (TECA5SAI15), EC 2.7.8.-
   Anteisopentadecanoyllipoteichoic acid (n=24), linked, unsubstituted + 24 UDP-N-acetyl-alpha-D-glucosamine(2-) ⇌ Anteisopentadecanoyllipoteichoic acid (n=24), linked, N-acetyl-D-glucosamine + 24 proton + 24 UDP  (cytosol)
   Genes: ECP030230814_RS21070
   MetaNetX MNXR67461

16. anteisoheptadecanoyl-lipoteichoic acid synthesis (n=24), linked, N-acetylglucosamine substituted (TECA5SAI17), EC 2.7.8.-
   Anteisoheptadecanoyllipoteichoic acid (n=24), linked, unsubstituted + 24 UDP-N-acetyl-alpha-D-glucosamine(2-) ⇌ Anteisoheptadecanoyllipoteichoic acid (n=24), linked, N-acetyl-D-glucosamine + 24 proton + 24 UDP  (cytosol)
   Genes: ECP030230814_RS21070
   MetaNetX MNXR67458

17. isotetradecanoyl-lipoteichoic acid synthesis (n=24), linked, N-acetylglucosamine substituted (TECA5SI14), EC 2.7.8.-
   Isotetradecanoyllipoteichoic acid (n=24), linked, unsubstituted + 24 UDP-N-acetyl-alpha-D-glucosamine(2-) ⇌ 24 proton + Isotetradecanoyllipoteichoic acid (n=24), linked, N-acetyl-D-glucosamine + 24 UDP  (cytosol)
   Genes: ECP030230814_RS21070
   MetaNetX MNXR67459

18. isopentadecanoyl-lipoteichoic acid synthesis (n=24), linked, N-acetylglucosamine substituted (TECA5SI15), EC 2.7.8.-
   Isopentadecanoyllipoteichoic acid (n=24), linked, unsubstituted + 24 UDP-N-acetyl-alpha-D-glucosamine(2-) ⇌ 24 proton + Isopentadecanoyllipoteichoic acid (n=24), linked, N-acetyl-D-glucosamine + 24 UDP  (cytosol)
   Genes: ECP030230814_RS21070
   MetaNetX MNXR67460

19. isohexadecanoyl-lipoteichoic acid synthesis (n=24), linked, N-acetylglucosamine substituted (TECA5SI16), EC 2.7.8.-
   Isohexadecanoyllipoteichoic acid (n=24), linked, unsubstituted + 24 UDP-N-acetyl-alpha-D-glucosamine(2-) ⇌ 24 proton + Isohexadecanoyllipoteichoic acid (n=24), linked, N-acetyl-D-glucosamine + 24 UDP  (cytosol)
   Genes: ECP030230814_RS21070
   MetaNetX MNXR67462

20. isoheptadecanoyl-lipoteichoic acid synthesis (n=24), linked, N-acetylglucosamine substituted (TECA5SI17), EC 2.7.8.-
   Isoheptadecanoyllipoteichoic acid (n=24), linked, unsubstituted + 24 UDP-N-acetyl-alpha-D-glucosamine(2-) ⇌ 24 proton + Isoheptadecanoyllipoteichoic acid (n=24), linked, N-acetyl-D-glucosamine + 24 UDP  (cytosol)
   Genes: ECP030230814_RS21070
   MetaNetX MNXR67457

21. UDP-N-acetylenolpyruvoylglucosamine reductase (UAPGR), EC 1.1.1.158
   proton + Nicotinamide adenine dinucleotide phosphate - reduced + UDP-N-acetyl-3-O-(1-carboxyvinyl)-D-glucosamine → Nicotinamide adenine dinucleotide phosphate + UDP-N-acetylmuramate  (cytosol)
   Genes: ECP030230814_RS22085
   MetaNetX MNXR55988

22. UDP-N-acetylmuramoyl-L-alanine synthetase (UAMAS), EC 6.3.2.8
   L-alanine + ATP + UDP-N-acetylmuramate → ADP + proton + hydrogenphosphate + UDP-N-acetylmuramoyl-L-alanine  (cytosol)
   Genes: ECP030230814_RS00450
   MetaNetX MNXR55986

23. UDP-N-acetylmuramoyl-L-alanyl-D-glutamate synthetase (UAMAGS), EC 6.3.2.9
   ATP + D-Glutamate + UDP-N-acetylmuramoyl-L-alanine → ADP + proton + hydrogenphosphate + UDP-N-acetylmuramoyl-L-alanyl-D-glutamate  (cytosol)
   Genes: ECP030230814_RS00435
   MetaNetX MNXR5205

24. UDP-N-acetylmuramoyl-L-alanyl-D-glutamyl-meso-2,6-diaminopimelate synthetase (UAAGDS), EC 6.3.2.13
   meso-2,6-Diaminoheptanedioate + ATP + UDP-N-acetylmuramoyl-L-alanyl-D-glutamate → ADP + proton + hydrogenphosphate + UDP-N-acetylmuramoyl-L-alanyl-D-gamma-glutamyl-meso-2,6-diaminopimelate  (cytosol)
   Genes: ECP030230814_RS00420
   MetaNetX MNXR5186

25. UDP-N-acetylmuramoyl-L-alanyl-D-glutamyl-meso-2,6-diaminopimeloyl-D-alanyl-D-alanine synthetase (UGMDDS), EC 6.3.2.15
   D-Alanyl-D-alanine + ATP + UDP-N-acetylmuramoyl-L-alanyl-D-gamma-glutamyl-meso-2,6-diaminopimelate → ADP + proton + hydrogenphosphate + UDP-N-acetylmuramoyl-L-alanyl-D-glutamyl-meso-2,6-diaminopimeloyl-D-alanyl-D-alanine  (cytosol)
   MetaNetX MNXR5251

26. phospho-N-acetylmuramoyl-pentapeptide-transferase (meso-2,6-diaminopimelate) (PAPPT3), EC 2.7.8.13
   Undecaprenyl phosphate + UDP-N-acetylmuramoyl-L-alanyl-D-glutamyl-meso-2,6-diaminopimeloyl-D-alanyl-D-alanine → Undecaprenyl-diphospho-N-acetylmuramoyl-L-alanyl-D-glutamyl-meso-2,6-diaminopimeloyl-D-alanyl-D-alanine + UMP  (cytosol)
   Genes: ECP030230814_RS00430
   MetaNetX MNXR4101

27. UDP-N-acetylglucosamine-N-acetylmuramyl-(pentapeptide)pyrophosphoryl-undecaprenol N-acetylglucosamine transferase (UAGPT3), EC 2.4.1.227
   UDP-N-acetyl-alpha-D-glucosamine(2-) + Undecaprenyl-diphospho-N-acetylmuramoyl-L-alanyl-D-glutamyl-meso-2,6-diaminopimeloyl-D-alanyl-D-alanine → proton + Undecaprenyl-diphospho-N-acetylmuramoyl-(N-acetylglucosamine)-L-ala-D-glu-meso-2,6-diaminopimeloyl-D-ala-D-ala + UDP  (cytosol)
   Genes: ECP030230814_RS00445
   MetaNetX MNXR55985

28. glutamine synthetase (uaagmda) (GLNSP3), EC 6.3.1.2
   ATP + Ammonium + Undecaprenyl-diphospho-N-acetylmuramoyl-(N-acetylglucosamine)-L-ala-D-glu-meso-2,6-diaminopimeloyl-D-ala-D-ala → ADP + proton + hydrogenphosphate + Undecaprenyl-diphospho-N-acetylmuramoyl-(N-acetylglucosamine)-L-alanyl-D-glutaminyl-meso-2,6-diaminopimeloyl-D-alanyl-D-alanine  (cytosol)
   Genes: ECP030230814_RS21515
   MetaNetX MNXR83021

29. Peptidoglycan subunit synthesis (PEPGLY)
   Peptidoglycan polymer (n-1 subunits) + proton + Undecaprenyl-diphospho-N-acetylmuramoyl-(N-acetylglucosamine)-L-ala-D-glu-meso-2,6-diaminopimeloyl-D-ala-D-ala → Peptidoglycan polymer (n subunits) + Carbon dioxide + Undecaprenyl diphosphate  (cytosol)
   Genes: ECP030230814_RS00830 or ECP030230814_RS18845
   MetaNetX MNXR67415

30. undecaprenyl-diphosphatase (UDCPDP), EC 3.6.1.27
   Water + Undecaprenyl diphosphate → proton + hydrogenphosphate + Undecaprenyl phosphate  (cytosol)
   Genes: ECP030230814_RS17215
   MetaNetX MNXR55989

31. UDP-N-acetylglucosamine:undecaprenylphosphate N-acetylglucosamine -1-phosphate transferase (ACGAMT), EC 2.7.8.33
   UDP-N-acetyl-alpha-D-glucosamine(2-) + Undecaprenyl phosphate → UMP + Undecaprenyl diphospho N-acetyl-glucosamine  (cytosol)
   Genes: ECP030230814_RS21070
   MetaNetX MNXR81467

32. phospho-N-acetylmuramoyl-pentapeptide-transferase (gamma-glutamate) (PAPPT2), EC 2.7.8.13
   UDP-N-acetylmuramoyl-L-alanyl-gamma-D-glutamyl-L-lysyl-D-alanyl-D-alanine + Undecaprenyl phosphate → Undecaprenyl-diphospho-N-acetylmuramoyl-L-alanyl-gamma-D-glutamyl-L-lysyl-D-alanyl-D-alanine + UMP  (cytosol)
   Genes: ECP030230814_RS00430
   MetaNetX MNXR55822

33. UDP-N-acetylglucosamine-N-acetylmuramyl-(pentapeptide)pyrophosphoryl-undecaprenol N-acetylglucosamine transferase (UAGPT2), EC 2.4.1.227
   Undecaprenyl-diphospho-N-acetylmuramoyl-L-alanyl-gamma-D-glutamyl-L-lysyl-D-alanyl-D-alanine + UDP-N-acetyl-alpha-D-glucosamine(2-) → proton + Undecaprenyl-diphospho-N-acetylmuramoyl-(N-acetylglucosamine)-L-alanyl-gamma-D-glutamyl-L-lysyl-D-alanyl-D-alanine + UDP  (cytosol)
   Genes: ECP030230814_RS00445
   MetaNetX MNXR55984

34. glutamine synthetase (uaaGgla) (GLNSP2), EC 6.3.1.2
   ATP + Ammonium + Undecaprenyl-diphospho-N-acetylmuramoyl-(N-acetylglucosamine)-L-alanyl-gamma-D-glutamyl-L-lysyl-D-alanyl-D-alanine → ADP + proton + hydrogenphosphate + Undecaprenyl-diphospho-N-acetylmuramoyl-(N-acetylglucosamine)-L-alanyl-D-isoglutaminyl-L-lysyl-D-alanyl-D-alanine  (cytosol)
   Genes: ECP030230814_RS21515
   MetaNetX MNXR83020

35. Undecaprenyl diphosphate synthase (UDCPDPS), EC 2.5.1.31
   Farnesyl diphosphate + 8 Isopentenyl diphosphate → 8 Diphosphate + Undecaprenyl diphosphate  (cytosol)
   Genes: ECP030230814_RS00945
   MetaNetX MNXR55990

36. URFGTT, EC 2.1.1.-
   2-Octaprenyl-6-methoxy-1,4-benzoquinone + S-Adenosyl-L-methionine → 2-Octaprenyl-3-methyl-6-methoxy-1,4-benzoquinone + S-Adenosyl-L-homocysteine + proton  (cytosol)
   Genes: 1116162.3.4244_13.peg
   MetaNetX MNXR56039